iMS837_modified (MSBIDynamics/SE7942_beta_hydroxyaspartate_GEM): Exchange and demand reactions
Organism: Synechococcus elongatus PCC 7942 = FACHB-805
44 reactions.

Boundary reactions, extracellular, both ways: H2O; Oxygen; CO2; Cobalt ion; Zinc; Sulfate; Calcium; ammonium ion; Manganese; HCO3-; Magnesium; Copper; Potassium; Fe3+; Molybdate; Sodium; H+; Orthophosphate; photon (400nm-420nm); photon (420nm-440nm); photon (440nm-460nm); photon (460nm-480nm); photon (480nm-500nm); photon (500nm-520nm); photon (520nm-540nm); photon (540nm-560nm); photon (560nm-580nm); photon (580nm-600nm); photon (600nm-620nm); photon (620nm-640nm); photon (640nm-660nm); photon (660nm-680nm); photon (680nm-700nm).

Boundary reactions, extracellular, leaves the system: Spermidine; L-Arginine; L-Glutamine; Putrescine; Fe2+; Nitrate; Nickel; Cyanate; Methanol; Chloride.

Boundary reactions, cytosol, leaves the system: L-Leucine.